De Novo Triacylglycerol Biosynthesis TG(20:0/8:0/i-12:0) (SMP0033913, PW034815)

Organism: Homo sapiens
Category: Metabolic

Summary:
A triglyceride (TG, triacylglycerol, TAG, or triacylglyceride) is an ester derived from glycerol and three fatty acids. Triglycerides are the main constituents of body fat in humans and other animals, as well as vegetable fat. They are also present in the blood to enable the bidirectional transference of adipose fat and blood glucose from the liver, and are a major component of human skin oils. (Wikipedia) De novo biosynthesis of triglycerides is also known as the phosphatidic acid pathway, and it is mainly associated with the liver and adipose tissue. All membrane-localized enzymes are coloured dark green in the image. First, dihydroxyacetone phosphate (or glycerone phosphate) from glycolysis is used by the cytosolic enzyme glycerol-3-phosphate dehydrogenase [NAD(+)] to synthesize sn-glycerol 3-phosphate. Second, the mitochondrial outer membrane enzyme glycerol-3-phosphate acyltransferase esterifies an acyl-group to the sn-1 position of sn-glycerol 3-phosphate to form 1-acyl-sn-glycerol 3-phosphate (lysophosphatidic acid or LPA). The next three steps are localized to the endoplasmic reticulum membrane. The enzyme 1-acyl-sn-glycerol-3-phosphate acyltransferase converts LPA into phosphatidic acid (1,2-diacyl-sn-glycerol 3-phosphate) by esterifying an acyl-group to the sn-2 position of the glycerol backbone. Next, magnesium-dependent phosphatidate phosphatase catalyzes the conversion of phosphatidic acid into diacylglycerol. Last, the enzyme diacylglycerol O-acyltransferase synthesizes triacylglycerol from diacylglycerol and a fatty acyl-CoA.

Steps:
1. NADH + Dihydroxyacetone phosphate + Hydrogen Ion => NAD + Glycerol 3-phosphate; catalysed by Glycerol-3-phosphate dehydrogenase [NAD(+)], cytoplasmic (GPD1)
2. Eicosanoyl-CoA + Glycerol 3-phosphate => Coenzyme A + LPA(20:0/0:0); catalysed by Glycerol-3-phosphate acyltransferase 1, mitochondrial (GPAM)
3. LPA(20:0/0:0) + Octanoyl-CoA => Coenzyme A + PA(20:0/8:0); catalysed by 1-acyl-sn-glycerol-3-phosphate acyltransferase alpha (AGPAT1)
4. Water + PA(20:0/8:0) => DG(20:0/8:0/0:0) + Phosphate; catalysed by Phosphatidate phosphatase LPIN1 (LPIN1)
5. Isododecanoyl-CoA + DG(20:0/8:0/0:0) => Coenzyme A + TG(20:0/8:0/i-12:0); catalysed by Diacylglycerol O-acyltransferase 1 (DGAT1)

Linked pathways:
Glycolysis via Dihydroxyacetone phosphate

Proteins:
Glycerol-3-phosphate acyltransferase 1, mitochondrial (GPAM, Q9HCL2); Glycerol-3-phosphate dehydrogenase [NAD(+)], cytoplasmic (GPD1, P21695); 1-acyl-sn-glycerol-3-phosphate acyltransferase alpha (AGPAT1, Q99943); Diacylglycerol O-acyltransferase 1 (DGAT1, O75907); Phosphatidate phosphatase LPIN1 (LPIN1, Q14693)

Metabolites:
Coenzyme A; DG(20:0/8:0/0:0); Dihydroxyacetone phosphate; Eicosanoyl-CoA; Glycerol 3-phosphate; Hydrogen Ion; Isododecanoyl-CoA; LPA(20:0/0:0); NAD; NADH; Octanoyl-CoA; PA(20:0/8:0); Phosphate; TG(20:0/8:0/i-12:0); Water

References:
PMID 18238778, PMID 21873652, PMID 16214399, PMID 8944226, PMID 24549054, PMID 7772607, PMID 14702039, PMID 17974005